SRR9205694.asm1 (Gibbons-Lab/2021_microbiome_course_data): Amino acids and related molecules
Organism: an organism or community that the file does not name
13 reactions and 12 genes.
The model file names no subsystems; reactions are grouped by the subsystem or pathway that their identifiers have in BiGG, VMH, KEGG or MetaCyc, so a group may be only a fragment of its pathway.

reaction | equation | compartment | EC | gene rule | PMID
DHAD3: Dihydroxy acid dehydratase  2 3 dihydroxy 3 methylpentanoate | (R)-2,3-Dihydroxy-3-methylpentanoate → R 2 Oxo 3 methylpentanoate + H2O | cytosol | - | k141_34_32 | -
ILEDHr: Isoleucine dehydrogenase | H2O + L-Isoleucine + NAD+ ⇌ R 2 Oxo 3 methylpentanoate + H+ + NADH + Ammonium | cytosol | 1.4.1.20, 1.4.1.9 | - | -
IG3PS_1: Imidazole glycerol 3 phosphate synthase | L-Glutamine + 5-[(5-phospho-1-deoxyribulos-1-ylamino)methylideneamino]-1-(5-phosphoribosyl)imidazole-4-carboxamide → 5-Amino-1-(5-Phospho-D-ribosyl)imidazole-4-carboxamide + D-erythro-1-(Imidazol-4-yl)glycerol 3-phosphate + L-Glutamate + H+ | cytosol | 2.4.2.-, 4.1.3.- | k141_50_34 or (k141_50_32 and k141_50_34) | -
IGPDH_1: Imidazoleglycerol phosphate dehydratase | D-erythro-1-(Imidazol-4-yl)glycerol 3-phosphate → H2O + 3-(Imidazol-4-yl)-2-oxopropyl phosphate | cytosol | 4.2.1.19 | k141_50_31 | -
HSTPTr: Histidinol phosphate transaminase | L-Glutamate + 3-(Imidazol-4-yl)-2-oxopropyl phosphate ⇌ 2-Oxoglutarate + L-Histidinol phosphate | cytosol | 2.6.1.9 | k141_50_30 | -
ORNTA_1: Ornithine transaminase | 2-Oxoglutarate + L Ornithine → L-Glutamate 5-semialdehyde + L-Glutamate | cytosol | 2.6.1.13 | k141_35_473 | -
IZPN_1: Imidazolonepropionase | 4-Imidazolone-5-propanoate + H2O → N-Formimidoyl-L-glutamate | cytosol | 3.5.2.7 | k141_39_16 | -
OCBT_1: Ornithine carbamoyltransferase | Carbamoyl phosphate + L Ornithine ⇌ L-Citrulline + H+ + Phosphate | cytosol | 2.1.3.3 | k141_19_187 | -
PRAMPC_1: Phosphoribosyl AMP cyclohydrolase | H2O + 1-(5-Phosphoribosyl)-AMP → 1-(5-Phosphoribosyl)-5-[(5-phosphoribosylamino)methylideneamino]imidazole-4-carboxamide | cytosol | 3.5.4.19 | k141_50_35 | -
TRPAS1: Tryptophanase  L cysteine | L-Cysteine + H2O → Hydrogen sulfide + Ammonium + Pyruvate | cytosol | 4.4.1.1, 4.4.1.28, 4.4.1.8 | k141_44_126 | -
UNK5: 2 keto 4 methylthiobutyrate transamination | 2-keto-4-methylthiobutyrate + L-Aspartate → L-Methionine + Oxaloacetate | cytosol | - | k141_39_40 | -
METSR_S2: L methionine S oxide reductase  H2O2 | Hydrogen peroxide + L-Methionine → H2O + L Methionine S oxide | cytosol | - | k141_39_17 | -
METSR_S1: L methionine S oxide reductase  trdrd | L Methionine S oxide + Reduced thioredoxin → H2O + L-Methionine + Oxidized thioredoxin | cytosol | 1.8.4.13, 1.8.4.14 | k141_39_17 | -